One subsystem of SGB_006 (petemeng/metagenomics-best-practices), a genome-scale metabolic model of an organism or community that the file does not name: 5 reactions and 5 genes.

reaction | equation | compartment | EC | gene rule | PMID
Propanoate:CoA ligase (AMP-forming) | ATP + CoA + Propionate → PPi + H+ + AMP + Propionyl-CoA | cytosol | 6.2.1.17 | SGB_006__k141_45907_3 or SGB_006__k141_55120_1 | -
ATP:propanoate adenylyltransferase | ATP + Propionate → PPi + Propionyladenylate | cytosol | 6.2.1.17 | SGB_006__k141_45907_3 or SGB_006__k141_55120_1 | -
Propionyladenylate:CoA propionyltransferase | CoA + Propionyladenylate → H+ + AMP + Propionyl-CoA | cytosol | 6.2.1.17 | SGB_006__k141_45907_3 or SGB_006__k141_55120_1 | -
3-Hydroxypropionyl-CoA hydro-lyase | 3-Hydroxypropanoyl-CoA ⇌ H2O + Acrylyl-CoA | cytosol | 4.2.1.17 | SGB_006__k141_11531_13 or SGB_006__k141_6409_2 | -
propanoyl-CoA:NADP+ 2-oxidoreductase | NADPH + Acrylyl-CoA → NADP + Propionyl-CoA | cytosol | 1.3.1.84 | SGB_006__k141_10752_1 | -

Subsystem: acrylate degradation II